Path2Models BMID000000140906: Nitrogen metabolism
Organism: Corynebacterium diphtheriae (strain CDCE 8392)
20 reactions and 22 genes.
The model assigns no subsystems; reactions are grouped by the KEGG pathway of their KEGG reaction, so a group may be only a fragment of its pathway. Arrows are two-way because the pipeline did not curate directions.

1. L-Glutamate:ammonia ligase (ADP-forming), EC 6.3.1.2
   H(+) + L-glutamine zwitterion + ADP + phosphate ⇌ NH4(+) + ATP + L-glutamate  (intracellular)
   Genes: CDCE8392_1550 or CDCE8392_1564 or MetaCyc_GHJP_1586_MONOMER or MetaCyc_GHJP_1600_MONOMER

2. L-Glutamate:NADP+ oxidoreductase (deaminating), EC 1.4.1.13, 1.4.1.2, 1.4.1.3, 1.4.1.4
   H2O + NADP(+) + L-glutamate ⇌ H(+) + NH4(+) + 2-oxoglutarate + NADPH  (intracellular)
   Genes: CDCE8392_1455 or MetaCyc_GHJP_1491_MONOMER

3. L-glutamate:NAD+ oxidoreductase (deaminating), EC 1.4.1.2, 1.4.1.3, 1.4.1.4
   H2O + NAD(+) + L-glutamate ⇌ H(+) + NADH(2-) + NH4(+) + 2-oxoglutarate  (intracellular)
   Genes: CDCE8392_1455

4. L-glutamate:NAD+ oxidoreductase (transaminating), EC 1.4.1.14
   H(+) + NADH(2-) + 2-oxoglutarate + L-glutamine zwitterion ⇌ NAD(+) + 2 L-glutamate  (intracellular)
   Genes: CDCE8392_1455 or CDCE8392_1536

5. L-Glutamate:NADP+ oxidoreductase (transaminating), EC 1.4.1.13
   H(+) + 2-oxoglutarate + L-glutamine zwitterion + NADPH ⇌ NADP(+) + 2 L-glutamate  (intracellular)
   Genes: CDCE8392_1455 or CDCE8392_1536

6. nitrite:NADP+ oxidoreductase, EC 1.7.1.1, 1.7.1.2, 1.7.1.3
   H(+) + nitrate + NADPH ⇌ nitrite + H2O + NADP(+)  (intracellular)
   Genes: CDCE8392_0448 or CDCE8392_0449 or CDCE8392_0450 or CDCE8392_0451 or MetaCyc_GHJP_465_MONOMER or MetaCyc_GHJP_466_MONOMER or MetaCyc_GHJP_467_MONOMER or MetaCyc_GHJP_468_MONOMER

7. nitrous-oxide:NADP+ oxidoreductase, EC 1.7.1.14, 1.7.2.5
   H2O + NADP(+) + dinitrogen oxide ⇌ H(+) + 2 nitric oxide + NADPH  (intracellular)
   Genes: CDCE8392_2140 or MetaCyc_GHJP_2198_MONOMER

8. nitric-oxide:ferricytochrome-c oxidoreductase, EC 1.7.2.1
   H2O + nitric oxide + ferricytochrome c ⇌ H(+) + nitrite + ferrocytochrome c  (intracellular)
   Genes: CDCE8392_1749

9. nitrous-oxide:ferricytochrome-c oxidoreductase, EC 1.7.2.5
   H2O + 2 ferricytochrome c + dinitrogen oxide ⇌ 2 H(+) + 2 nitric oxide + 2 ferrocytochrome c  (intracellular)
   Genes: CDCE8392_2140

10. nitric-oxide:oxidized azurin oxidoreductase, EC 1.7.2.1
   H2O + nitric oxide + an oxidized azurin ⇌ H(+) + nitrite + a reduced azurin  (intracellular)
   Genes: CDCE8392_1749

11. nitrite:acceptor oxidoreductase, EC 1.7.99.4
   nitrite + H2O + an oxidized electron acceptor ⇌ nitrate + AH2  (intracellular)
   Genes: CDCE8392_0448 or CDCE8392_0449 or CDCE8392_0450 or CDCE8392_0451 or MetaCyc_GHJP_465_MONOMER or MetaCyc_GHJP_466_MONOMER or MetaCyc_GHJP_467_MONOMER or MetaCyc_GHJP_468_MONOMER

12. nitrite:ferredoxin oxidoreductase, EC 1.7.7.2
   nitrite + 2 oxidized ferredoxin + H2O ⇌ 2 reduced ferredoxin + nitrate  (intracellular)
   Genes: CDCE8392_0448 or CDCE8392_0449 or CDCE8392_0450 or CDCE8392_0451 or MetaCyc_GHJP_465_MONOMER or MetaCyc_GHJP_466_MONOMER or MetaCyc_GHJP_467_MONOMER or MetaCyc_GHJP_468_MONOMER

13. reduced ferredoxin:dinitrogen oxidoreductase (ATP-hydrolysing), EC 1.18.6.1
   8 H(+) + 8 reduced ferredoxin + 16 H2O + 16 ATP + dinitrogen ⇌ 2 NH4(+) + 8 oxidized ferredoxin + 16 ADP + 16 phosphate + H2  (intracellular)
   Genes: MetaCyc_GHJP_2260_MONOMER

14. R09809, EC 1.7.1.14
   H2O + dinitrogen oxide ⇌ NH4(+) + nitric oxide  (intracellular)
   Genes: CDCE8392_2140

15. Carbon-dioxide:ammonia ligase (ADP-forming,carbamate-phosphorylating), EC 6.3.4.16
   3 H(+) + carbamoyl phosphate(2-) + 2 ADP + phosphate ⇌ CO(2) + NH4(+) + H2O + 2 ATP  (intracellular)
   Genes: MetaCyc_GHJP_1265_MONOMER or MetaCyc_GHJP_1266_MONOMER

16. carbonate hydro-lyase (carbon-dioxide-forming), EC 1.6.5.4, 4.2.1.1
   H(+) + bicarbonate ⇌ CO(2) + H2O  (intracellular)
   Genes: CDCE8392_1848

17. Nitrite reductase (NAD(P)H), EC 1.7.1.4
   5 H(+) + nitrite + 3 NADPH ⇌ NH4(+) + 2 H2O + 3 NADP(+)  (intracellular)

18. nitrous-oxide:NAD+ oxidoreductase, EC 1.7.1.14, 1.7.2.5, 1.7.99.7
   H2O + dinitrogen oxide + NAD(+) ⇌ H(+) + NADH(2-) + 2 nitric oxide  (intracellular)
   Genes: CDCE8392_2140

19. nitrite:NAD+ oxidoreductase, EC 1.17.3.2, 1.7.1.1, 1.7.1.2
   H(+) + NADH(2-) + nitrate ⇌ nitrite + H2O + NAD(+)  (intracellular)
   Genes: CDCE8392_0448 or CDCE8392_0449 or CDCE8392_0450 or CDCE8392_0451

20. R09808, EC 1.7.1.14
   dinitrogen oxide + dinitrogen ⇌ hydrogen azide + nitric oxide  (intracellular)
   Genes: CDCE8392_2140